One subsystem of Path2Models BMID000000142476, a genome-scale metabolic model of Myxococcus stipitatus (strain DSM 14675 / JCM 12634 / Mx s8): 4 reactions and 8 genes.
The model assigns no subsystems; reactions are grouped by the KEGG pathway of their KEGG reaction, so a group may be only a fragment of its pathway. Arrows are two-way because the pipeline did not curate directions.

1. succinyl-CoA:acetoacetate CoA-transferase, EC 2.8.3.5
   acetoacetate + succinyl-CoA(5-) ⇌ acetoacetyl-CoA(4-) + succinate(2-)  (intracellular)
   Genes: MYSTI_04127 or MYSTI_04128
   KEGG R00410

2. Acetyl-CoA:acetyl-CoA C-acetyltransferase, EC 2.3.1.16, 2.3.1.9
   CoA + acetoacetyl-CoA(4-) ⇌ 2 acetyl-CoA(4-)  (intracellular)
   Genes: MYSTI_04126 or MYSTI_04819 or MYSTI_04977 or MYSTI_06123
   KEGG R00238

3. acetyl-CoA:acetoacetyl-CoA C-acetyltransferase (thioester-hydrolysing, carboxymethyl-forming), EC 2.3.3.10, 4.1.3.5
   H(+) + CoA + (3S)-3-hydroxy-3-methylglutaryl-CoA(5-) ⇌ acetoacetyl-CoA(4-) + H2O + acetyl-CoA(4-)  (intracellular)
   Genes: MYSTI_03691
   KEGG R01978

4. (S)-3-hydroxy-3-methylglutaryl-CoA acetoacetate-lyase (acetyl-CoA-forming), EC 4.1.3.4
   acetoacetate + acetyl-CoA(4-) ⇌ (3S)-3-hydroxy-3-methylglutaryl-CoA(5-)  (intracellular)
   Genes: MYSTI_04184
   KEGG R01360

Subsystem: Synthesis and degradation of ketone bodies